Zeatin biosynthesis in Klebsiella pneumoniae KCTC 2242
Subsystem of AGORA2 Klebsiella pneumoniae KCTC 2242, a genome-scale metabolic model of Klebsiella pneumoniae KCTC 2242, version 2.01. It holds 3 reactions and 4 genes.
Reactions are grouped by the subsystem they have in other AGORA2 strains.

1. 2-Isopentenyl-diphosphate:ATP delta2-isopentenyltransferase
   ATP + Dimethylallyl diphosphate + H+ <=> Isopentenyladenosine-5-triphosphate + Diphosphate  (cytoplasm)
   Genes: KPN2242_RS21955 or WP_002918371.1

2. O-Acetyl-L-serine acetate-lyase (adding N6-substituted adenine)
   O-Acetyl-L-serine + trans-Zeatin <=> Acetate + H+ + Lupinate  (cytoplasm)
   Genes: WP_004898885.1 or WP_014599102.1

3. 2-Isopentenyl-diphosphate:ADP delta2-isopentenyltransferase
   ADP + Dimethylallyl diphosphate + H+ <=> Isopnetenyladenosine-5-diphosphate + Diphosphate  (cytoplasm)
   Genes: KPN2242_RS21955 or WP_002918371.1